Model Exported from COBRA Toolbox (emilpaulitz/PCM): MetaCyc:Inorganic Nitrogen Assimilation
Organism: an organism or community that the file does not name
3 reactions and 9 genes.

1. L-glutamate:ferredoxin oxidoreductase (transaminating), EC 1.4.7.1
   alpha-Ketoglutarate, 2-Oxoglutarate + Glutamine + 2 H+, proton + 2 Reduced ferredoxin => 2 Glutamate + 2 Oxidized ferredoxin  (chloroplast)
   Genes: LOC117843736 or LOC117848374 or lcl_NC_048264.1_prot_XP_034580309.1_4758 or lcl_NC_048267.1_prot_XP_034596602.1_3114

2. Gln synthetase, EC 6.3.1.2
   Adenosine 5-triphosphate + Ammonia + Glutamate => Adenosine 5-diphosphate + Orthophosphate + Glutamine + H+, proton  (chloroplast)
   Genes: LOC117850814 or lcl_NC_048263.1_prot_XP_034572632.1_3637 or lcl_NC_048265.1_prot_XP_034588583.1_304 or lcl_NC_048271.1_prot_XP_034573834.1_1242 or lcl_NC_048271.1_prot_XP_034577227.1_5485
   KEGG R00253

3. L-glutamate:NAD+ oxidoreductase (transaminating), EC 1.4.1.14
   NADH + alpha-Ketoglutarate, 2-Oxoglutarate + Glutamine + H+, proton => NAD+ + 2 Glutamate  (chloroplast)
   Genes: lcl_NC_048267.1_prot_XP_034596602.1_3114